miBC2022_Anaerotardibacter_muris_CLA_AA_M13-draft (thh32/MiMiC2): streptorubin B biosynthesis
Organism: an organism or community that the file does not name
51 reactions and 7 genes.

1. Butyryl-[acyl-carrier protein]:malonyl-CoA C-acyltransferase(decarboxylating, oxoacyl- and enoyl-reducing) (rxn05322_c0), EC 1.3.1.9
   H+ + NADH + But-2-enoyl-[acyl-carrier protein] => NAD + Butyryl-ACP  (cytosol)
   Genes: NODE_1_length_475860_cov_74.251346_410850_409306 or NODE_1_length_475860_cov_74.251346_421_1335 or NODE_4_length_184267_cov_51.118079_81016_80102

2. butyryl-[acyl-carrier protein]:malonyl-[acyl-carrier-protein] C-acyltransferase (decarboxylating) (rxn05346_c0), EC 2.3.1.179, 2.3.1.41
   H+ + Butyryl-ACP + Malonyl-acyl-carrierprotein- => CO2 + 3-Oxohexanoyl-[acp] + ACP  (cytosol)
   Genes: NODE_1_length_475860_cov_74.251346_410850_409306 or NODE_1_length_475860_cov_74.251346_105336_104242 or NODE_4_length_184267_cov_51.118079_78186_76966

3. (3R)-3-Hydroxyhexanoyl-[acyl-carrier-protein]:NADP+ oxidoreductase (rxn05337_c0), EC 1.1.1.100
   NADP + D-3-Hydroxyhexanoyl-[acp] <=> H+ + NADPH + 3-Oxohexanoyl-[acp]  (cytosol)
   Genes: NODE_1_length_475860_cov_74.251346_410850_409306 or NODE_4_length_184267_cov_51.118079_79054_78269

4. acetyl-CoA:[acyl-carrier-protein] S-acetyltransferase (rxn05349_c0), EC 2.3.1.180
   Acetyl-CoA + ACP <=> CoA + Acetyl-ACP  (cytosol)
   Genes: NODE_1_length_475860_cov_74.251346_410850_409306 or NODE_1_length_475860_cov_74.251346_105345_104245

5. Acyl-[acyl-carrier-protein]:malonyl-[acyl-carrier-protein] C-acyltransferase (decarboxylating) (rxn05347_c0), EC 2.3.1.179, 2.3.1.41
   H+ + Malonyl-acyl-carrierprotein- + Acetyl-ACP => CO2 + Acetoacetyl-ACP + ACP  (cytosol)
   Genes: NODE_1_length_475860_cov_74.251346_410850_409306 or NODE_1_length_475860_cov_74.251346_105336_104242 or NODE_4_length_184267_cov_51.118079_78186_76966

6. (3R)-3-Hydroxybutanoyl-[acyl-carrier protein]:NADP+ oxidoreductase (rxn05339_c0), EC 1.1.1.100
   NADP + (R)-3-Hydroxybutanoyl-[acyl-carrier protein] <=> H+ + NADPH + Acetoacetyl-ACP  (cytosol)
   Genes: NODE_1_length_475860_cov_74.251346_410850_409306 or NODE_4_length_184267_cov_51.118079_79054_78269

7. Dodecanoyl-[acyl-carrier protein]:malonyl-CoA C-acyltransferase(decarboxylating, oxoacyl- and enoyl-reducing) (rxn05324_c0), EC 1.3.1.9
   H+ + NADH + (2E)-Dodecenoyl-[acp] => NAD + Dodecanoyl-ACP  (cytosol)
   Genes: NODE_1_length_475860_cov_74.251346_410850_409306 or NODE_1_length_475860_cov_74.251346_421_1335 or NODE_4_length_184267_cov_51.118079_81016_80102

8. dodecanoyl-[acyl-carrier-protein]:malonyl-[acyl-carrier-protein] C-acyltransferase (decarboxylating) (rxn05345_c0), EC 2.3.1.179, 2.3.1.41
   H+ + Dodecanoyl-ACP + Malonyl-acyl-carrierprotein- => CO2 + 3-oxotetradecanoyl-acp + ACP  (cytosol)
   Genes: NODE_1_length_475860_cov_74.251346_410850_409306 or NODE_1_length_475860_cov_74.251346_105336_104242 or NODE_4_length_184267_cov_51.118079_78186_76966

9. (3R)-3-Hydroxytetradecanoyl-[acyl-carrier-protein]:NADP+ oxidoreductase (rxn05342_c0), EC 1.1.1.100
   NADP + HMA <=> H+ + NADPH + 3-oxotetradecanoyl-acp  (cytosol)
   Genes: NODE_1_length_475860_cov_74.251346_410850_409306 or NODE_4_length_184267_cov_51.118079_79054_78269

10. (3R)-3-Hydroxybutanoyl-[acyl-carrier-protein] hydro-lyase (rxn05330_c0), EC 2.3.1.86
   D-3-Hydroxyhexanoyl-[acp] <=> H2O + (2E)-Hexenoyl-[acp]  (cytosol)
   Genes: NODE_1_length_475860_cov_74.251346_410850_409306

11. Hexanoyl-[acyl-carrier protein]:malonyl-CoA C-acyltransferase(decarboxylating, oxoacyl- and enoyl-reducing) (rxn05326_c0), EC 1.3.1.9
   H+ + NADH + (2E)-Hexenoyl-[acp] => NAD + Hexanoyl-ACP  (cytosol)
   Genes: NODE_1_length_475860_cov_74.251346_410850_409306 or NODE_1_length_475860_cov_74.251346_421_1335 or NODE_4_length_184267_cov_51.118079_81016_80102

12. hexanoyl-[acyl-carrier protein]:malonyl-[acyl-carrier-protein] C-acyltransferase (decarboxylating) (rxn05350_c0), EC 2.3.1.179, 2.3.1.41
   H+ + Hexanoyl-ACP + Malonyl-acyl-carrierprotein- => CO2 + 3-oxooctanoyl-acp + ACP  (cytosol)
   Genes: NODE_1_length_475860_cov_74.251346_410850_409306 or NODE_1_length_475860_cov_74.251346_105336_104242 or NODE_4_length_184267_cov_51.118079_78186_76966

13. (3R)-3-Hydroxyoctanoyl-[acyl-carrier-protein]:NADP+ oxidoreductase (rxn05341_c0), EC 1.1.1.100
   NADP + (R)-3-Hydroxyoctanoyl-[acyl-carrier protein] <=> H+ + NADPH + 3-oxooctanoyl-acp  (cytosol)
   Genes: NODE_1_length_475860_cov_74.251346_410850_409306 or NODE_4_length_184267_cov_51.118079_79054_78269

14. (3R)-3-Hydroxypalmitoyl-[acyl-carrier-protein] hydro-lyase (rxn05332_c0), EC 2.3.1.86
   R-3-hydroxypalmitoyl-acyl-carrierprotein- <=> H2O + (2E)-Hexadecenoyl-[acp]  (cytosol)
   Genes: NODE_1_length_475860_cov_74.251346_410850_409306

15. Hexadecanoyl-[acyl-carrier protein]:malonyl-CoA C-acyltransferase(decarboxylating, oxoacyl- and enoyl-reducing) (rxn05328_c0), EC 1.3.1.9
   H+ + NADH + (2E)-Hexadecenoyl-[acp] => NAD + hexadecanoyl-acp  (cytosol)
   Genes: NODE_1_length_475860_cov_74.251346_410850_409306 or NODE_1_length_475860_cov_74.251346_421_1335 or NODE_4_length_184267_cov_51.118079_81016_80102

16. trans hexadecenoyl-[acp] reductase (rxn08392_c0), EC 1.3.1.9
   H+ + NADH + (2E)-Hexadecenoyl-[acp] => NAD + Palmitoyl-ACP  (cytosol)
   Genes: NODE_1_length_475860_cov_74.251346_421_1335 or NODE_4_length_184267_cov_51.118079_81016_80102

17. 3-oxoacyl-[acyl-carrier-protein] synthase (n-C18:0) (rxn08001_c0), EC 2.3.1.179, 2.3.1.41
   H+ + Malonyl-acyl-carrierprotein- + Palmitoyl-ACP => CO2 + ACP + 3-Oxooctadecanoyl-[acyl-carrier protein]  (cytosol)
   Genes: NODE_4_length_184267_cov_51.118079_78186_76966

18. 3-oxoacyl-[acyl-carrier-protein] reductase (n-C18:0) (rxn07992_c0), EC 1.1.1.100
   H+ + NADPH + 3-Oxooctadecanoyl-[acyl-carrier protein] <=> NADP + R-3-Hydroxyoctadecanoyl-acyl-carrierprotein-  (cytosol)
   Genes: NODE_4_length_184267_cov_51.118079_79054_78269

19. (3R)-3-Hydroxybutanoyl-[acyl-carrier-protein] hydro-lyase (rxn05334_c0), EC 2.3.1.86
   (R)-3-Hydroxyoctanoyl-[acyl-carrier protein] => H2O + (2E)-Octenoyl-[acp]  (cytosol)
   Genes: NODE_1_length_475860_cov_74.251346_410850_409306

20. Octanoyl-[acyl-carrier protein]:malonyl-CoA C-acyltransferase(decarboxylating, oxoacyl- and enoyl-reducing) (rxn05325_c0), EC 1.3.1.9
   H+ + NADH + (2E)-Octenoyl-[acp] => NAD + Octanoyl-ACP  (cytosol)
   Genes: NODE_1_length_475860_cov_74.251346_410850_409306 or NODE_1_length_475860_cov_74.251346_421_1335 or NODE_4_length_184267_cov_51.118079_81016_80102

21. Octanoyl-[acyl-carrier protein]:malonyl-[acyl-carrier-protein] C-acyltransferase (decarboxylating) (rxn05343_c0), EC 2.3.1.179, 2.3.1.41
   H+ + Octanoyl-ACP + Malonyl-acyl-carrierprotein- => CO2 + 3-oxodecanoyl-acp + ACP  (cytosol)
   Genes: NODE_1_length_475860_cov_74.251346_410850_409306 or NODE_1_length_475860_cov_74.251346_105336_104242 or NODE_4_length_184267_cov_51.118079_78186_76966

22. (3R)-3-Hydroxydecanoyl-[acyl-carrier-protein]:NADP+ oxidoreductase (rxn05338_c0), EC 1.1.1.100
   H+ + NADPH + 3-oxodecanoyl-acp => NADP + (R)-3-Hydroxydecanoyl-[acyl-carrier protein]  (cytosol)
   Genes: NODE_1_length_475860_cov_74.251346_410850_409306 or NODE_4_length_184267_cov_51.118079_79054_78269

23. (3R)-3-Hydroxybutanoyl-[acyl-carrier-protein] hydro-lyase (rxn05333_c0), EC 2.3.1.86
   (R)-3-Hydroxydecanoyl-[acyl-carrier protein] <=> H2O + (2E)-Decenoyl-[acp]  (cytosol)
   Genes: NODE_1_length_475860_cov_74.251346_410850_409306

24. Decanoyl-[acyl-carrier protein]:malonyl-CoA C-acyltransferase(decarboxylating, oxoacyl- and enoyl-reducing) (rxn05327_c0), EC 1.3.1.9
   H+ + NADH + (2E)-Decenoyl-[acp] => NAD + Decanoyl-ACP  (cytosol)
   Genes: NODE_1_length_475860_cov_74.251346_410850_409306 or NODE_1_length_475860_cov_74.251346_421_1335 or NODE_4_length_184267_cov_51.118079_81016_80102

25. Decanoyl-[acyl-carrier protein]:malonyl-[acyl-carrier-protein] C-acyltransferase (decarboxylating) (rxn05348_c0), EC 2.3.1.179, 2.3.1.41
   H+ + Decanoyl-ACP + Malonyl-acyl-carrierprotein- => CO2 + 3-oxododecanoyl-acp + ACP  (cytosol)
   Genes: NODE_1_length_475860_cov_74.251346_410850_409306 or NODE_1_length_475860_cov_74.251346_105336_104242 or NODE_4_length_184267_cov_51.118079_78186_76966

26. (3R)-3-Hydroxydodecanoyl-[acyl-carrier-protein]:NADP+ oxidoreductase (rxn05340_c0), EC 1.1.1.100
   NADP + D-3-Hydroxydodecanoyl-[acp] <=> H+ + NADPH + 3-oxododecanoyl-acp  (cytosol)
   Genes: NODE_1_length_475860_cov_74.251346_410850_409306 or NODE_4_length_184267_cov_51.118079_79054_78269

27. (3R)-3-Hydroxypalmitoyl-[acyl-carrier-protein] hydro-lyase (rxn05335_c0), EC 2.3.1.86
   HMA <=> H2O + (2E)-Tetradecenoyl-[acp]  (cytosol)
   Genes: NODE_1_length_475860_cov_74.251346_410850_409306

28. Tetradecanoyl-[acyl-carrier protein]:malonyl-CoA C-acyltransferase(decarboxylating, oxoacyl- and enoyl-reducing) (rxn05323_c0), EC 1.3.1.9
   H+ + NADH + (2E)-Tetradecenoyl-[acp] => NAD + Myristoyl-ACP  (cytosol)
   Genes: NODE_1_length_475860_cov_74.251346_410850_409306 or NODE_1_length_475860_cov_74.251346_421_1335 or NODE_4_length_184267_cov_51.118079_81016_80102

29. Tetradecanoyl-[acyl-carrier protein]:malonyl-[acyl-carrier-protein] C-acyltransferase (decarboxylating) (rxn05344_c0), EC 2.3.1.179, 2.3.1.41
   H+ + Myristoyl-ACP + Malonyl-acyl-carrierprotein- => CO2 + 3-oxohexadecanoyl-acp + ACP  (cytosol)
   Genes: NODE_1_length_475860_cov_74.251346_410850_409306 or NODE_1_length_475860_cov_74.251346_105336_104242 or NODE_4_length_184267_cov_51.118079_78186_76966

30. (3R)-3-Hydroxypalmitoyl-[acyl-carrier-protein]:NADP+ oxidoreductase (rxn05336_c0), EC 1.1.1.100
   NADP + R-3-hydroxypalmitoyl-acyl-carrierprotein- <=> H+ + NADPH + 3-oxohexadecanoyl-acp  (cytosol)
   Genes: NODE_1_length_475860_cov_74.251346_410850_409306 or NODE_4_length_184267_cov_51.118079_79054_78269

31. acyl-[acyl-carrier-protein]:NAD+ oxidoreductase (rxn05994_c0), EC 1.3.1.9
   H+ + NADH + trans-2,3-Dehydroacyl-[acyl-carrier protein] => NAD + Acyl-[acyl-carrier protein]  (cytosol)
   Genes: NODE_1_length_475860_cov_74.251346_421_1335 or NODE_4_length_184267_cov_51.118079_81016_80102

32. rxn07579 (rxn07579_c0), EC 1.3.1.9
   H+ + NADH + (2E)-Octadecenoyl-[acp] => NAD + Stearoyl-[acyl-carrier protein]  (cytosol)
   Genes: NODE_1_length_475860_cov_74.251346_421_1335 or NODE_4_length_184267_cov_51.118079_81016_80102

33. 3-oxoacyl-[acyl-carrier-protein] synthase (n-C12:1) (rxn07997_c0), EC 2.3.1.179, 2.3.1.41
   H+ + Malonyl-acyl-carrierprotein- + cis-dec-3-enoyl-[acyl-carrier protein] => CO2 + ACP + 3-oxo-cis-dodec-5-enoyl-[acyl-carrier protein]  (cytosol)
   Genes: NODE_4_length_184267_cov_51.118079_78186_76966

34. 3-oxoacyl-[acyl-carrier-protein] reductase (n-C12:1) (rxn07987_c0), EC 1.1.1.100
   H+ + NADPH + 3-oxo-cis-dodec-5-enoyl-[acyl-carrier protein] <=> NADP + (R)-3-hydroxy-cis-dodec-5-enoyl-[acyl-carrier protein]  (cytosol)
   Genes: NODE_4_length_184267_cov_51.118079_79054_78269

35. enoyl-[acyl-carrier-protein] reductase (NADH) (n-C12:1) (rxn08386_c0), EC 1.3.1.9
   H+ + NADH + trans-3-cis-5-dodecenoyl-[acyl-carrier protein] <=> NAD + cis-dodec-5-enoyl-[acyl-carrier protein]  (cytosol)
   Genes: NODE_1_length_475860_cov_74.251346_421_1335 or NODE_4_length_184267_cov_51.118079_81016_80102

36. 3-oxoacyl-[acyl-carrier-protein] synthase (n-C14:1) (rxn07998_c0), EC 2.3.1.179, 2.3.1.41
   H+ + Malonyl-acyl-carrierprotein- + cis-dodec-5-enoyl-[acyl-carrier protein] => CO2 + ACP + 3-oxo-cis-myristol-7-eoyl-[acyl-carrier protein]  (cytosol)
   Genes: NODE_4_length_184267_cov_51.118079_78186_76966

37. 3-oxoacyl-[acyl-carrier-protein] reductase (n-C14:1) (rxn07989_c0), EC 1.1.1.100
   H+ + NADPH + 3-oxo-cis-myristol-7-eoyl-[acyl-carrier protein] <=> NADP + (R)-3-hydroxy-cis-myristol-7-eoyl-[acyl-carrier protein]  (cytosol)
   Genes: NODE_4_length_184267_cov_51.118079_79054_78269

38. enoyl-[acyl-carrier-protein] reductase (NADH) (n-C14:1) (rxn08390_c0), EC 1.3.1.9
   H+ + NADH + trans-3-cis-7-myristoleoyl-[acyl-carrier protein] <=> NAD + Tetradecenoyl-ACP  (cytosol)
   Genes: NODE_1_length_475860_cov_74.251346_421_1335 or NODE_4_length_184267_cov_51.118079_81016_80102

39. 3-oxoacyl-[acyl-carrier-protein] synthase (n-C16:1) (rxn08000_c0), EC 2.3.1.179, 2.3.1.41
   H+ + Malonyl-acyl-carrierprotein- + Tetradecenoyl-ACP => CO2 + ACP + 3-oxo-cis-palm-9-eoyl-[acyl-carrier protein]  (cytosol)
   Genes: NODE_4_length_184267_cov_51.118079_78186_76966

40. 3-oxoacyl-[acyl-carrier-protein] reductase (n-C16:1) (rxn07991_c0), EC 1.1.1.100
   H+ + NADPH + 3-oxo-cis-palm-9-eoyl-[acyl-carrier protein] <=> NADP + (R)-3-hydroxy-cis-palm-9-eoyl-[acyl-carrier protein]  (cytosol)
   Genes: NODE_4_length_184267_cov_51.118079_79054_78269

41. enoyl-[acyl-carrier-protein] reductase (NADH) (n-C16:1) (rxn08394_c0), EC 1.3.1.9
   H+ + NADH + trans-3-cis-9-palmitoleoyl-[acyl-carrier protein] <=> NAD + Hexadecenoyl-ACP  (cytosol)
   Genes: NODE_1_length_475860_cov_74.251346_421_1335 or NODE_4_length_184267_cov_51.118079_81016_80102

42. 3-oxoacyl-[acyl-carrier-protein] synthase (n-C18:1) (rxn08002_c0), EC 2.3.1.179, 2.3.1.41
   H+ + Malonyl-acyl-carrierprotein- + Hexadecenoyl-ACP => CO2 + ACP + 3-oxo-cis-vacc-11-enoyl-[acyl-carrier protein]  (cytosol)
   Genes: NODE_4_length_184267_cov_51.118079_78186_76966

43. 3-oxoacyl-[acyl-carrier-protein] reductase (n-C18:1) (rxn07993_c0), EC 1.1.1.100
   H+ + NADPH + 3-oxo-cis-vacc-11-enoyl-[acyl-carrier protein] <=> NADP + (R)-3-hydroxy-cis-vacc-11-enoyl-[acyl-carrier protein]  (cytosol)
   Genes: NODE_4_length_184267_cov_51.118079_79054_78269

44. enoyl-[acyl-carrier-protein] reductase (NADH) (n-C18:1) (rxn08398_c0), EC 1.3.1.9
   H+ + NADH + trans-3-cis-11-vacceoyl-[acyl-carrier protein] <=> NAD + Octadecenoyl-ACP  (cytosol)
   Genes: NODE_1_length_475860_cov_74.251346_421_1335 or NODE_4_length_184267_cov_51.118079_81016_80102

45. FabH (rxn08766_c0), EC 2.3.1.180
   H+ + Acetyl-CoA + Malonyl-acyl-carrierprotein- => CO2 + CoA + Acetoacetyl-ACP  (cytosol)
   Genes: NODE_1_length_475860_cov_74.251346_105336_104242

46. b-ketoacyl synthetase (Iso-C14:0) (rxn13667_c0), EC 2.3.1.179, 2.3.1.41
   12 H+ + 8 NADPH + 4 Malonyl-acyl-carrierprotein- + Iso-C6:0 ACP => 4 CO2 + 4 H2O + 8 NADP + 4 ACP + Iso-C14:0 ACP  (cytosol)
   Genes: NODE_4_length_184267_cov_51.118079_78186_76966

47. b-ketoacyl synthetase (Iso-C15:0) (rxn13668_c0), EC 2.3.1.179, 2.3.1.41
   12 H+ + 8 NADPH + 4 Malonyl-acyl-carrierprotein- + Iso-C7:0 ACP => 4 CO2 + 4 H2O + 8 NADP + 4 ACP + iso-C15:0 ACP  (cytosol)
   Genes: NODE_4_length_184267_cov_51.118079_78186_76966

48. b-ketoacyl synthetase (C15:0) (rxn13669_c0), EC 2.3.1.179, 2.3.1.41
   15 H+ + 10 NADPH + 5 Malonyl-acyl-carrierprotein- + Fatty Acid (n-C5:0 ACP) => 5 CO2 + 5 H2O + 10 NADP + 5 ACP + pentadecanoyl-ACP (n-C15:0ACP)  (cytosol)
   Genes: NODE_4_length_184267_cov_51.118079_78186_76966

49. b-ketoacyl synthetase (Iso-C16:0) (rxn13671_c0), EC 2.3.1.179, 2.3.1.41
   15 H+ + 10 NADPH + 5 Malonyl-acyl-carrierprotein- + Iso-C6:0 ACP => 5 CO2 + 5 H2O + 10 NADP + 5 ACP + Iso-C16:0 ACP  (cytosol)
   Genes: NODE_4_length_184267_cov_51.118079_78186_76966

50. b-ketoacyl synthetase (C17:0) (rxn13673_c0), EC 2.3.1.179, 2.3.1.41
   18 H+ + 12 NADPH + 6 Malonyl-acyl-carrierprotein- + Fatty Acid (n-C5:0 ACP) => 6 CO2 + 6 H2O + 12 NADP + 6 ACP + heptadecanoyl-ACP (n-C17:0ACP)  (cytosol)
   Genes: NODE_4_length_184267_cov_51.118079_78186_76966

51. MALONYL-ACPDECARBOX-RXN (rxn27984_c0), EC 2.3.1.179, 2.3.1.41
   H+ + Malonyl-acyl-carrierprotein- => CO2 + Acetyl-ACP  (cytosol)
   Genes: NODE_4_length_184267_cov_51.118079_78186_76966

Genes: NODE_1_length_475860_cov_74.251346_410850_409306, NODE_1_length_475860_cov_74.251346_421_1335, NODE_4_length_184267_cov_51.118079_81016_80102, NODE_4_length_184267_cov_51.118079_79054_78269, NODE_1_length_475860_cov_74.251346_105336_104242, NODE_4_length_184267_cov_51.118079_78186_76966, NODE_1_length_475860_cov_74.251346_105345_104245